Transport reactions in Homo sapiens (part 7 of 22)
Subsystem of blankName (saracardoso/Metabolic_Models), a genome-scale metabolic model of Homo sapiens. It holds 4034 reactions and 586 genes.

916. MAR05553
   cysteine [cytosol] + valine [extracellular] ⇌ cysteine [extracellular] + valine [cytosol]
   Genes: SLC7A5
   Evidence: PMID 14770309, 14770310
   MetaNetX MNXR105584

917. MAR05554
   cysteine [cytosol] + threonine [extracellular] ⇌ cysteine [extracellular] + threonine [cytosol]
   Genes: SLC7A5
   Evidence: PMID 14770309, 14770310
   MetaNetX MNXR105585

918. MAR05555
   cysteine [cytosol] + homoserine [extracellular] ⇌ cysteine [extracellular] + homoserine [cytosol]
   Genes: SLC7A5
   Evidence: PMID 14770309, 14770310
   MetaNetX MNXR105586

919. MAR05556
   cysteine [cytosol] + isoleucine [extracellular] ⇌ cysteine [extracellular] + isoleucine [cytosol]
   Genes: SLC7A5
   Evidence: PMID 14770309, 14770310
   MetaNetX MNXR105587

920. MAR05707
   cysteine [extracellular] + glycine [cytosol] + Na+ [extracellular] → cysteine [cytosol] + glycine [extracellular] + Na+ [cytosol]
   Genes: SLC7A6
   Evidence: PMID 14770309, 14770310
   MetaNetX MNXR105719

921. MAR05594
   cysteine [cytosol] + glycine [extracellular] + Na+ [extracellular] → cysteine [extracellular] + glycine [cytosol] + Na+ [cytosol]
   Genes: SLC7A6 or SLC7A5
   Evidence: PMID 14770309, 14770310
   MetaNetX MNXR105621

922. MAR05710
   cysteine [extracellular] + Na+ [extracellular] + serine [cytosol] → cysteine [cytosol] + Na+ [cytosol] + serine [extracellular]
   Genes: SLC7A6 or SLC1A5 or SLC1A4
   Evidence: PMID 14770309, 14770310
   MetaNetX MNXR97009

923. MAR05624
   cysteine [cytosol] + glutamine [extracellular] + Na+ [extracellular] → cysteine [extracellular] + glutamine [cytosol] + Na+ [cytosol]
   Genes: SLC7A6 or SLC1A5
   Evidence: PMID 14770309, 14770310
   MetaNetX MNXR100249

924. MAR05711
   cysteine [extracellular] + methionine [cytosol] + Na+ [extracellular] → cysteine [cytosol] + methionine [extracellular] + Na+ [cytosol]
   Genes: SLC7A6
   Evidence: PMID 14770309, 14770310
   MetaNetX MNXR105720

925. MAR05639
   cysteine [cytosol] + Na+ [extracellular] + serine [extracellular] → cysteine [extracellular] + Na+ [cytosol] + serine [cytosol]
   Genes: SLC7A6 or SLC1A5 or SLC1A4
   Evidence: PMID 14770309, 14770310
   MetaNetX MNXR104334

926. MAR05712
   cysteine [extracellular] + Na+ [extracellular] + tryptophan [cytosol] → cysteine [cytosol] + Na+ [cytosol] + tryptophan [extracellular]
   Genes: SLC7A6
   Evidence: PMID 14770309, 14770310
   MetaNetX MNXR105721

927. MAR05654
   cysteine [cytosol] + methionine [extracellular] + Na+ [extracellular] → cysteine [extracellular] + methionine [cytosol] + Na+ [cytosol]
   Genes: SLC7A6 or SLC7A5
   Evidence: PMID 14770309, 14770310
   MetaNetX MNXR105666

928. MAR05713
   cysteine [extracellular] + Na+ [extracellular] + phenylalanine [cytosol] → cysteine [cytosol] + Na+ [cytosol] + phenylalanine [extracellular]
   Genes: SLC7A6
   Evidence: PMID 14770309, 14770310
   MetaNetX MNXR105722

929. MAR05669
   cysteine [cytosol] + Na+ [extracellular] + tryptophan [extracellular] → cysteine [extracellular] + Na+ [cytosol] + tryptophan [cytosol]
   Genes: SLC7A6 or SLC7A5
   Evidence: PMID 14770309, 14770310
   MetaNetX MNXR105681

930. MAR05714
   cysteine [extracellular] + Na+ [extracellular] + tyrosine [cytosol] → cysteine [cytosol] + Na+ [cytosol] + tyrosine [extracellular]
   Genes: SLC7A6
   Evidence: PMID 14770309, 14770310
   MetaNetX MNXR105723

931. MAR05684
   cysteine [cytosol] + Na+ [extracellular] + phenylalanine [extracellular] → cysteine [extracellular] + Na+ [cytosol] + phenylalanine [cytosol]
   Genes: SLC7A6
   Evidence: PMID 14770309, 14770310
   MetaNetX MNXR105696

932. MAR05715
   cysteine [extracellular] + leucine [cytosol] + Na+ [extracellular] → cysteine [cytosol] + leucine [extracellular] + Na+ [cytosol]
   Genes: SLC7A6
   Evidence: PMID 14770309, 14770310
   MetaNetX MNXR105724

933. MAR05699
   cysteine [cytosol] + Na+ [extracellular] + tyrosine [extracellular] → cysteine [extracellular] + Na+ [cytosol] + tyrosine [cytosol]
   Genes: SLC7A6
   Evidence: PMID 14770309, 14770310
   MetaNetX MNXR105711

934. MAR05716
   cysteine [extracellular] + Na+ [extracellular] + proline [cytosol] → cysteine [cytosol] + Na+ [cytosol] + proline [extracellular]
   Genes: SLC7A6
   Evidence: PMID 14770309, 14770310
   MetaNetX MNXR105725

935. MAR05730
   cysteine [cytosol] + leucine [extracellular] + Na+ [extracellular] → cysteine [extracellular] + leucine [cytosol] + Na+ [cytosol]
   Genes: SLC7A6
   Evidence: PMID 14770309, 14770310
   MetaNetX MNXR105737

936. MAR05718
   cysteine [extracellular] + Na+ [extracellular] + valine [cytosol] → cysteine [cytosol] + Na+ [cytosol] + valine [extracellular]
   Genes: SLC7A6
   Evidence: PMID 14770309, 14770310
   MetaNetX MNXR105726

937. MAR05745
   cysteine [cytosol] + Na+ [extracellular] + proline [extracellular] → cysteine [extracellular] + Na+ [cytosol] + proline [cytosol]
   Genes: SLC7A6
   Evidence: PMID 14770309, 14770310
   MetaNetX MNXR105752

938. MAR05719
   cysteine [extracellular] + Na+ [extracellular] + threonine [cytosol] → cysteine [cytosol] + Na+ [cytosol] + threonine [extracellular]
   Genes: SLC7A6 or SLC1A5 or SLC1A4 or SLC7A11
   Evidence: PMID 14770309, 14770310
   MetaNetX MNXR97015 Closed in the default model.

939. MAR05775
   cysteine [cytosol] + Na+ [extracellular] + valine [extracellular] → cysteine [extracellular] + Na+ [cytosol] + valine [cytosol]
   Genes: SLC7A6
   Evidence: PMID 14770309, 14770310
   MetaNetX MNXR105777

940. MAR05720
   cysteine [extracellular] + homoserine [cytosol] + Na+ [extracellular] → cysteine [cytosol] + homoserine [extracellular] + Na+ [cytosol]
   Genes: SLC7A6
   Evidence: PMID 14770309, 14770310
   MetaNetX MNXR105727

941. MAR05790
   cysteine [cytosol] + Na+ [extracellular] + threonine [extracellular] → cysteine [extracellular] + Na+ [cytosol] + threonine [cytosol]
   Genes: SLC7A6 or SLC1A5 or SLC1A4
   Evidence: PMID 14770309, 14770310
   MetaNetX MNXR104838

942. MAR05721
   cysteine [extracellular] + isoleucine [cytosol] + Na+ [extracellular] → cysteine [cytosol] + isoleucine [extracellular] + Na+ [cytosol]
   Genes: SLC7A6
   Evidence: PMID 14770309, 14770310
   MetaNetX MNXR105728

943. MAR05805
   cysteine [cytosol] + homoserine [extracellular] + Na+ [extracellular] → cysteine [extracellular] + homoserine [cytosol] + Na+ [cytosol]
   Genes: SLC7A6
   Evidence: PMID 14770309, 14770310
   MetaNetX MNXR105802

944. MAR05867
   cysteine [extracellular] + lysine [cytosol] + Na+ [extracellular] → cysteine [cytosol] + lysine [extracellular] + Na+ [cytosol]
   Genes: SLC7A6
   Evidence: PMID 14770309, 14770310
   MetaNetX MNXR105863

945. MAR05820
   cysteine [cytosol] + isoleucine [extracellular] + Na+ [extracellular] → cysteine [extracellular] + isoleucine [cytosol] + Na+ [cytosol]
   Genes: SLC7A6
   Evidence: PMID 14770309, 14770310
   MetaNetX MNXR105817

946. MAR05869
   cysteine [extracellular] + Na+ [extracellular] + ornithine [cytosol] → cysteine [cytosol] + Na+ [cytosol] + ornithine [extracellular]
   Genes: SLC7A6
   Evidence: PMID 14770309, 14770310
   MetaNetX MNXR105865

947. MAR05915
   cysteine [cytosol] + lysine [extracellular] → cysteine [extracellular] + lysine [cytosol]
   Genes: SLC7A9 and SLC7A6 and SLC3A1
   Evidence: PMID 14770309, 14770310
   MetaNetX MNXR105911

948. MAR05870
   cysteine [extracellular] + histidine [cytosol] + Na+ [extracellular] → cysteine [cytosol] + histidine [extracellular] + Na+ [cytosol]
   Genes: SLC7A6
   Evidence: PMID 14770309, 14770310
   MetaNetX MNXR105866

949. MAR05947
   cysteine [cytosol] + ornithine [extracellular] → cysteine [extracellular] + ornithine [cytosol]
   Genes: SLC7A9 and SLC7A6 and SLC3A1
   Evidence: PMID 14770309, 14770310
   MetaNetX MNXR105942

950. MAR06377
   cysteine [extracellular] + Na+ [extracellular] → cysteine [cytosol] + Na+ [cytosol]
   Genes: SLC6A15 or SLC1A5 or SLC1A4 or SLC38A4 or SLC6A19 or SLC6A14
   Evidence: PMID 12845534, 10823827, 11452978, 15632147
   MetaNetX MNXR97028 Closed in the default model.

951. MAR05963
   cysteine [cytosol] + histidine [extracellular] → cysteine [extracellular] + histidine [cytosol]
   Genes: SLC7A9 and SLC7A6 and SLC3A1
   Evidence: PMID 14770309, 14770310
   MetaNetX MNXR105957

952. MAR09599
   chloride [extracellular] + cysteine [extracellular] + 2 Na+ [extracellular] → chloride [cytosol] + cysteine [cytosol] + 2 Na+ [cytosol]
   Genes: SLC6A9 or SLC6A14 Closed in the default model.

953. MAR05121
   cysteine [cytosol] → cysteine [mitochondria]
   Evidence: PMID 911815, 12930836, 16288981
   MetaNetX MNXR97029

954. Transport of L-Cysteine with Symport of Sodium And Antiport of Proton by Snat5 Transporter
   cysteine [extracellular] + H+ [cytosol] + Na+ [extracellular] → cysteine [cytosol] + H+ [extracellular] + Na+ [cytosol]
   Genes: SLC38A5
   Evidence: PMID 12845534, 4652039, 18195088
   MetaNetX MNXR97010 Closed in the default model.

955. Cysteine Transport by B0At3
   chloride [extracellular] + cysteine [extracellular] + Na+ [extracellular] → chloride [cytosol] + cysteine [cytosol] + Na+ [cytosol]
   Genes: CLTRN and SLC6A18 Closed in the default model.

956. MAR05070
   histidine [cytosol] → histidine [extracellular]
   Genes: (SLC7A8 and SLC3A2) or SLC7A2 or SLC7A5 or SLC36A1 or SLC7A1 or SLC43A1 or SLC7A7 or SLC7A3 or SLC43A2
   Evidence: PMID 14770310, 11004451, 15465786, 16082501, 17466261, 7718542, 10049700, 10072483, 10391915, 10574970, 11311135, 11389679, 11557028, 11564694, 11742812, 11827462, 12117417, 12824232, 14574404, 7690540, 9751058, 9759917, 12883891, 16288981, 1904693, 4424190, 6432599, 9868191
   MetaNetX MNXR100649 Closed in the default model.

957. MAR05333
   histidine [extracellular] + Na+ [extracellular] → histidine [cytosol] + Na+ [cytosol]
   Genes: SLC38A2 or SLC38A4 or SLC6A14
   Evidence: PMID 10823827, 12845534
   MetaNetX MNXR100646 Closed in the default model.

958. MAR05580
   histidine [cytosol] + lysine [extracellular] ⇌ histidine [extracellular] + lysine [cytosol]
   Genes: SLC7A6 or SLC7A5
   Evidence: PMID 14770309, 14770310
   MetaNetX MNXR105608

959. MAR05335
   H+ [cytosol] + histidine [extracellular] + 2 Na+ [extracellular] → H+ [extracellular] + histidine [cytosol] + 2 Na+ [cytosol]
   Genes: SLC38A3
   MetaNetX MNXR100648 Closed in the default model.

960. MAR05585
   histidine [cytosol] + ornithine [extracellular] ⇌ histidine [extracellular] + ornithine [cytosol]
   Genes: SLC7A6 or SLC7A5
   Evidence: PMID 14770309, 14770310
   MetaNetX MNXR105612

961. MAR05955
   glycine [cytosol] + histidine [extracellular] → glycine [extracellular] + histidine [cytosol]
   Genes: SLC7A9 and SLC7A6 and SLC3A1
   Evidence: PMID 14770309, 14770310
   MetaNetX MNXR105949

962. MAR05589
   glycine [extracellular] + Na+ [extracellular] + serine [cytosol] → glycine [cytosol] + Na+ [cytosol] + serine [extracellular]
   Genes: SLC7A6 or SLC7A5
   Evidence: PMID 14770309, 14770310
   MetaNetX MNXR105616

963. MAR05632
   glycine [cytosol] + Na+ [extracellular] + serine [extracellular] → glycine [extracellular] + Na+ [cytosol] + serine [cytosol]
   Genes: SLC7A6 or SLC7A5
   Evidence: PMID 14770309, 14770310
   MetaNetX MNXR105649

964. MAR05590
   glycine [extracellular] + methionine [cytosol] + Na+ [extracellular] → glycine [cytosol] + methionine [extracellular] + Na+ [cytosol]
   Genes: SLC7A6 or SLC7A5
   Evidence: PMID 14770309, 14770310
   MetaNetX MNXR105617

965. MAR05647
   glycine [cytosol] + methionine [extracellular] + Na+ [extracellular] → glycine [extracellular] + methionine [cytosol] + Na+ [cytosol]
   Genes: SLC7A6 or SLC7A5
   Evidence: PMID 14770309, 14770310
   MetaNetX MNXR105659

966. MAR05591
   glycine [extracellular] + Na+ [extracellular] + tryptophan [cytosol] → glycine [cytosol] + Na+ [cytosol] + tryptophan [extracellular]
   Genes: SLC7A6 or SLC7A5
   Evidence: PMID 14770309, 14770310
   MetaNetX MNXR105618

967. MAR05662
   glycine [cytosol] + Na+ [extracellular] + tryptophan [extracellular] → glycine [extracellular] + Na+ [cytosol] + tryptophan [cytosol]
   Genes: SLC7A6 or SLC7A5
   Evidence: PMID 14770309, 14770310
   MetaNetX MNXR105674

968. MAR05592
   glycine [extracellular] + Na+ [extracellular] + phenylalanine [cytosol] → glycine [cytosol] + Na+ [cytosol] + phenylalanine [extracellular]
   Genes: SLC7A6 or SLC7A5
   Evidence: PMID 14770309, 14770310
   MetaNetX MNXR105619

969. MAR05677
   glycine [cytosol] + Na+ [extracellular] + phenylalanine [extracellular] → glycine [extracellular] + Na+ [cytosol] + phenylalanine [cytosol]
   Genes: SLC7A6
   Evidence: PMID 14770309, 14770310
   MetaNetX MNXR105689

970. MAR05593
   glycine [extracellular] + Na+ [extracellular] + tyrosine [cytosol] → glycine [cytosol] + Na+ [cytosol] + tyrosine [extracellular]
   Genes: SLC7A6 or SLC7A5
   Evidence: PMID 14770309, 14770310
   MetaNetX MNXR105620

971. MAR05692
   glycine [cytosol] + Na+ [extracellular] + tyrosine [extracellular] → glycine [extracellular] + Na+ [cytosol] + tyrosine [cytosol]
   Genes: SLC7A6
   Evidence: PMID 14770309, 14770310
   MetaNetX MNXR105704

972. MAR05595
   glycine [extracellular] + leucine [cytosol] + Na+ [extracellular] → glycine [cytosol] + leucine [extracellular] + Na+ [cytosol]
   Genes: SLC7A6 or SLC7A5
   Evidence: PMID 14770309, 14770310
   MetaNetX MNXR105622

973. MAR05722
   glycine [cytosol] + leucine [extracellular] + Na+ [extracellular] → glycine [extracellular] + leucine [cytosol] + Na+ [cytosol]
   Genes: SLC7A6
   Evidence: PMID 14770309, 14770310
   MetaNetX MNXR105729

974. MAR05596
   glycine [extracellular] + Na+ [extracellular] + proline [cytosol] → glycine [cytosol] + Na+ [cytosol] + proline [extracellular]
   Genes: SLC7A6 or SLC7A5
   Evidence: PMID 14770309, 14770310
   MetaNetX MNXR105623

975. MAR05737
   glycine [cytosol] + Na+ [extracellular] + proline [extracellular] → glycine [extracellular] + Na+ [cytosol] + proline [cytosol]
   Genes: SLC7A6
   Evidence: PMID 14770309, 14770310
   MetaNetX MNXR105744

976. MAR05598
   glycine [extracellular] + Na+ [extracellular] + valine [cytosol] → glycine [cytosol] + Na+ [cytosol] + valine [extracellular]
   Genes: SLC7A6 or SLC7A5
   Evidence: PMID 14770309, 14770310
   MetaNetX MNXR105625

977. MAR05767
   glycine [cytosol] + Na+ [extracellular] + valine [extracellular] → glycine [extracellular] + Na+ [cytosol] + valine [cytosol]
   Genes: SLC7A6
   Evidence: PMID 14770309, 14770310
   MetaNetX MNXR105769

978. MAR05599
   glycine [extracellular] + Na+ [extracellular] + threonine [cytosol] → glycine [cytosol] + Na+ [cytosol] + threonine [extracellular]
   Genes: SLC7A6 or SLC7A5
   Evidence: PMID 14770309, 14770310
   MetaNetX MNXR105626

979. MAR05782
   glycine [cytosol] + Na+ [extracellular] + threonine [extracellular] → glycine [extracellular] + Na+ [cytosol] + threonine [cytosol]
   Genes: SLC7A6
   Evidence: PMID 14770309, 14770310
   MetaNetX MNXR105784

980. MAR05600
   glycine [extracellular] + homoserine [cytosol] + Na+ [extracellular] → glycine [cytosol] + homoserine [extracellular] + Na+ [cytosol]
   Genes: SLC7A6 or SLC7A5
   Evidence: PMID 14770309, 14770310
   MetaNetX MNXR105627

981. MAR05797
   glycine [cytosol] + homoserine [extracellular] + Na+ [extracellular] → glycine [extracellular] + homoserine [cytosol] + Na+ [cytosol]
   Genes: SLC7A6
   Evidence: PMID 14770309, 14770310
   MetaNetX MNXR105794

982. MAR05601
   glycine [extracellular] + isoleucine [cytosol] + Na+ [extracellular] → glycine [cytosol] + isoleucine [extracellular] + Na+ [cytosol]
   Genes: SLC7A6 or SLC7A5
   Evidence: PMID 14770309, 14770310
   MetaNetX MNXR105628

983. MAR05812
   glycine [cytosol] + isoleucine [extracellular] + Na+ [extracellular] → glycine [extracellular] + isoleucine [cytosol] + Na+ [cytosol]
   Genes: SLC7A6
   Evidence: PMID 14770309, 14770310
   MetaNetX MNXR105809

984. MAR05827
   glycine [extracellular] + lysine [cytosol] + Na+ [extracellular] → glycine [cytosol] + lysine [extracellular] + Na+ [cytosol]
   Genes: SLC7A6
   Evidence: PMID 14770309, 14770310
   MetaNetX MNXR105824

985. MAR05907
   glycine [cytosol] + lysine [extracellular] → glycine [extracellular] + lysine [cytosol]
   Genes: SLC7A9 and SLC7A6 and SLC3A1
   Evidence: PMID 14770309, 14770310
   MetaNetX MNXR105903

986. MAR05829
   glycine [extracellular] + Na+ [extracellular] + ornithine [cytosol] → glycine [cytosol] + Na+ [cytosol] + ornithine [extracellular]
   Genes: SLC7A6
   Evidence: PMID 14770309, 14770310
   MetaNetX MNXR105826

987. MAR05939
   glycine [cytosol] + ornithine [extracellular] → glycine [extracellular] + ornithine [cytosol]
   Genes: SLC7A9 and SLC7A6 and SLC3A1
   Evidence: PMID 14770309, 14770310
   MetaNetX MNXR105935

988. MAR05830
   glycine [extracellular] + histidine [cytosol] + Na+ [extracellular] → glycine [cytosol] + histidine [extracellular] + Na+ [cytosol]
   Genes: SLC7A6
   Evidence: PMID 14770309, 14770310
   MetaNetX MNXR105827

989. MAR07737
   ATP [cytosol] + 3 glycine [cytosol] + H2O [cytosol] → ADP [cytosol] + 3 glycine [extracellular] + H+ [cytosol] + Pi [cytosol]
   Genes: SLC32A1
   MetaNetX MNXR100366 Closed in the default model.

990. MAR06371
   glycine [extracellular] + H+ [extracellular] → glycine [cytosol] + H+ [cytosol]
   Genes: SLC36A1 or SLC36A4 or SLC36A3 or SLC36A2
   Evidence: PMID 12748860
   Rhea 28901, 28899; MetaNetX MNXR100368 Closed in the default model.

991. MAR05124
   glycine [cytosol] ⇌ glycine [mitochondria]
   Genes: SLC25A38
   Evidence: PMID 27476175
   MetaNetX MNXR100371

992. MAR03848
   glycine [cytosol] ⇌ glycine [peroxisome]
   MetaNetX MNXR100371

993. Transport of Glycine   via Proton Symport, Reversible, Lysosomal, EC 2.7.1.31
   glycine [lysosome] + H+ [lysosome] ⇌ glycine [cytosol] + H+ [cytosol]
   Genes: SLC36A1
   Evidence: PMID 11390972, 11959859
   Rhea 28902, 28899; MetaNetX MNXR100368

994. Secretion of Glycine  via Secretory Vesicle (ATP Driven)
   ATP [cytosol] + glycine [cytosol] + H2O [cytosol] → ADP [cytosol] + glycine [extracellular] + H+ [cytosol] + Pi [cytosol]
   Genes: SLC32A1
   Evidence: PMID 12750892, 15383652
   MetaNetX MNXR100366 Closed in the default model.

995. MAR07644
   D-alanine [cytosol] + glycine [extracellular] → D-alanine [extracellular] + glycine [cytosol]
   Genes: SLC7A10 and SLC3A2
   MetaNetX MNXR95686 Closed in the default model.

996. MAR07643
   D-alanine [cytosol] + glutamine [extracellular] ⇌ D-alanine [extracellular] + glutamine [cytosol]
   Genes: SLC7A10 and SLC3A2
   MetaNetX MNXR95685

997. MAR07645
   D-alanine [extracellular] + H+ [extracellular] → D-alanine [cytosol] + H+ [cytosol]
   Genes: SLC36A1
   Rhea 28905, 28903; MetaNetX MNXR97135 Closed in the default model.

998. MAR07646
   D-alanine [cytosol] → D-alanine [peroxisome]
   Genes: SLC36A1
   MetaNetX MNXR95702 Closed in the default model.

999. MAR09190
   D-alanine [extracellular] → D-alanine [cytosol]
   Genes: SLC7A10 and SLC3A2 Closed in the default model.

1000. MAR05724
   glutamine [cytosol] + leucine [extracellular] + Na+ [extracellular] → glutamine [extracellular] + leucine [cytosol] + Na+ [cytosol]
   Genes: SLC7A6
   Evidence: PMID 14770309, 14770310
   MetaNetX MNXR105731

1001. MAR05625
   glutamine [extracellular] + leucine [cytosol] + Na+ [extracellular] → glutamine [cytosol] + leucine [extracellular] + Na+ [cytosol]
   Genes: SLC7A6 or SLC7A5
   Evidence: PMID 14770309, 14770310
   MetaNetX MNXR105644

1002. MAR05739
   glutamine [cytosol] + Na+ [extracellular] + proline [extracellular] → glutamine [extracellular] + Na+ [cytosol] + proline [cytosol]
   Genes: SLC7A6
   Evidence: PMID 14770309, 14770310
   MetaNetX MNXR105746

1003. MAR05626
   glutamine [extracellular] + Na+ [extracellular] + proline [cytosol] → glutamine [cytosol] + Na+ [cytosol] + proline [extracellular]
   Genes: SLC7A6 or SLC7A5
   Evidence: PMID 14770309, 14770310
   MetaNetX MNXR105645

1004. MAR05769
   glutamine [cytosol] + Na+ [extracellular] + valine [extracellular] → glutamine [extracellular] + Na+ [cytosol] + valine [cytosol]
   Genes: SLC7A6
   Evidence: PMID 14770309, 14770310
   MetaNetX MNXR105771

1005. MAR05628
   glutamine [extracellular] + Na+ [extracellular] + valine [cytosol] → glutamine [cytosol] + Na+ [cytosol] + valine [extracellular]
   Genes: SLC7A6 or SLC7A5
   Evidence: PMID 14770309, 14770310
   MetaNetX MNXR105646

1006. MAR05784
   glutamine [cytosol] + Na+ [extracellular] + threonine [extracellular] → glutamine [extracellular] + Na+ [cytosol] + threonine [cytosol]
   Genes: SLC7A6 or SLC1A5
   Evidence: PMID 14770309, 14770310
   MetaNetX MNXR104839

1007. MAR05629
   glutamine [extracellular] + Na+ [extracellular] + threonine [cytosol] → glutamine [cytosol] + Na+ [cytosol] + threonine [extracellular]
   Genes: SLC7A6 or SLC1A5
   Evidence: PMID 14770309, 14770310
   MetaNetX MNXR100255

1008. MAR05799
   glutamine [cytosol] + homoserine [extracellular] + Na+ [extracellular] → glutamine [extracellular] + homoserine [cytosol] + Na+ [cytosol]
   Genes: SLC7A6
   Evidence: PMID 14770309, 14770310
   MetaNetX MNXR105796

1009. MAR05630
   glutamine [extracellular] + homoserine [cytosol] + Na+ [extracellular] → glutamine [cytosol] + homoserine [extracellular] + Na+ [cytosol]
   Genes: SLC7A6 or SLC7A5
   Evidence: PMID 14770309, 14770310
   MetaNetX MNXR105647

1010. MAR05814
   glutamine [cytosol] + isoleucine [extracellular] + Na+ [extracellular] → glutamine [extracellular] + isoleucine [cytosol] + Na+ [cytosol]
   Genes: SLC7A6
   Evidence: PMID 14770309, 14770310
   MetaNetX MNXR105811

1011. MAR05631
   glutamine [extracellular] + isoleucine [cytosol] + Na+ [extracellular] → glutamine [cytosol] + isoleucine [extracellular] + Na+ [cytosol]
   Genes: SLC7A6 or SLC7A5
   Evidence: PMID 14770309, 14770310
   MetaNetX MNXR105648

1012. MAR05909
   glutamine [cytosol] + lysine [extracellular] → glutamine [extracellular] + lysine [cytosol]
   Genes: SLC7A9 and SLC7A6 and SLC3A1
   Evidence: PMID 14770309, 14770310
   MetaNetX MNXR105905

1013. MAR05837
   glutamine [extracellular] + lysine [cytosol] + Na+ [extracellular] → glutamine [cytosol] + lysine [extracellular] + Na+ [cytosol]
   Genes: SLC7A6
   Evidence: PMID 14770309, 14770310
   MetaNetX MNXR105834

1014. MAR05941
   glutamine [cytosol] + ornithine [extracellular] → glutamine [extracellular] + ornithine [cytosol]
   Genes: SLC7A9 and SLC7A6 and SLC3A1
   Evidence: PMID 14770309, 14770310
   MetaNetX MNXR105936

1015. MAR05839
   glutamine [extracellular] + Na+ [extracellular] + ornithine [cytosol] → glutamine [cytosol] + Na+ [cytosol] + ornithine [extracellular]
   Genes: SLC7A6
   Evidence: PMID 14770309, 14770310
   MetaNetX MNXR105836

1016. MAR05957
   glutamine [cytosol] + histidine [extracellular] → glutamine [extracellular] + histidine [cytosol]
   Genes: SLC7A9 and SLC7A6 and SLC3A1
   Evidence: PMID 14770309, 14770310
   MetaNetX MNXR105951

1017. MAR05840
   glutamine [extracellular] + histidine [cytosol] + Na+ [extracellular] → glutamine [cytosol] + histidine [extracellular] + Na+ [cytosol]
   Genes: SLC7A6
   Evidence: PMID 14770309, 14770310
   MetaNetX MNXR105837

1018. MAR05101
   glutamine [cytosol] + H+ [inner mitochondria] → glutamine [mitochondria] + H+ [mitochondria]
   Evidence: PMID 11004451, 2015813
   MetaNetX MNXR100259 Closed in the default model.

1019. MAR05102
   glutamine [mitochondria] + H+ [inner mitochondria] → glutamine [cytosol] + H+ [mitochondria]
   MetaNetX MNXR100259 Closed in the default model.

1020. L-Glutamine Transport via Electroneutral Transporter
   glutamine [cytosol] → glutamine [mitochondria]
   MetaNetX MNXR100259

1021. MAR05958
   histidine [extracellular] + serine [cytosol] → histidine [cytosol] + serine [extracellular]
   Genes: SLC7A9 and SLC7A6 and SLC3A1
   Evidence: PMID 14770309, 14770310
   MetaNetX MNXR105952

1022. MAR05845
   histidine [cytosol] + Na+ [extracellular] + serine [extracellular] → histidine [extracellular] + Na+ [cytosol] + serine [cytosol]
   Genes: SLC7A6
   Evidence: PMID 14770309, 14770310
   MetaNetX MNXR105841

1023. MAR05959
   histidine [extracellular] + methionine [cytosol] → histidine [cytosol] + methionine [extracellular]
   Genes: SLC7A9 and SLC7A6 and SLC3A1
   Evidence: PMID 14770309, 14770310
   MetaNetX MNXR105953

1024. MAR05850
   histidine [cytosol] + methionine [extracellular] + Na+ [extracellular] → histidine [extracellular] + methionine [cytosol] + Na+ [cytosol]
   Genes: SLC7A6
   Evidence: PMID 14770309, 14770310
   MetaNetX MNXR105846

1025. MAR05960
   histidine [extracellular] + tryptophan [cytosol] → histidine [cytosol] + tryptophan [extracellular]
   Genes: SLC7A9 and SLC7A6 and SLC3A1
   Evidence: PMID 14770309, 14770310
   MetaNetX MNXR105954

1026. MAR05855
   histidine [cytosol] + Na+ [extracellular] + tryptophan [extracellular] → histidine [extracellular] + Na+ [cytosol] + tryptophan [cytosol]
   Genes: SLC7A6
   Evidence: PMID 14770309, 14770310
   MetaNetX MNXR105851

1027. MAR05961
   histidine [extracellular] + phenylalanine [cytosol] → histidine [cytosol] + phenylalanine [extracellular]
   Genes: SLC7A9 and SLC7A6 and SLC3A1
   Evidence: PMID 14770309, 14770310
   MetaNetX MNXR105955

1028. MAR05860
   histidine [cytosol] + Na+ [extracellular] + phenylalanine [extracellular] → histidine [extracellular] + Na+ [cytosol] + phenylalanine [cytosol]
   Genes: SLC7A6
   Evidence: PMID 14770309, 14770310
   MetaNetX MNXR105856

1029. MAR05962
   histidine [extracellular] + tyrosine [cytosol] → histidine [cytosol] + tyrosine [extracellular]
   Genes: SLC7A9 and SLC7A6 and SLC3A1
   Evidence: PMID 14770309, 14770310
   MetaNetX MNXR105956

1030. MAR05865
   histidine [cytosol] + Na+ [extracellular] + tyrosine [extracellular] → histidine [extracellular] + Na+ [cytosol] + tyrosine [cytosol]
   Genes: SLC7A6
   Evidence: PMID 14770309, 14770310
   MetaNetX MNXR105861

1031. MAR05964
   histidine [extracellular] + leucine [cytosol] → histidine [cytosol] + leucine [extracellular]
   Genes: SLC7A9 and SLC7A6 and SLC3A1
   Evidence: PMID 14770309, 14770310
   MetaNetX MNXR105958

1032. MAR05875
   histidine [cytosol] + leucine [extracellular] + Na+ [extracellular] → histidine [extracellular] + leucine [cytosol] + Na+ [cytosol]
   Genes: SLC7A6
   Evidence: PMID 14770309, 14770310
   MetaNetX MNXR105871

1033. MAR05965
   histidine [extracellular] + proline [cytosol] → histidine [cytosol] + proline [extracellular]
   Genes: SLC7A9 and SLC7A6 and SLC3A1
   Evidence: PMID 14770309, 14770310
   MetaNetX MNXR105959

1034. MAR05880
   histidine [cytosol] + Na+ [extracellular] + proline [extracellular] → histidine [extracellular] + Na+ [cytosol] + proline [cytosol]
   Genes: SLC7A6
   Evidence: PMID 14770309, 14770310
   MetaNetX MNXR105876

1035. MAR05967
   histidine [extracellular] + valine [cytosol] → histidine [cytosol] + valine [extracellular]
   Genes: SLC7A9 and SLC7A6 and SLC3A1
   Evidence: PMID 14770309, 14770310
   MetaNetX MNXR105961

1036. MAR05890
   histidine [cytosol] + Na+ [extracellular] + valine [extracellular] → histidine [extracellular] + Na+ [cytosol] + valine [cytosol]
   Genes: SLC7A6
   Evidence: PMID 14770309, 14770310
   MetaNetX MNXR105886

1037. MAR05968
   histidine [extracellular] + threonine [cytosol] → histidine [cytosol] + threonine [extracellular]
   Genes: SLC7A9 and SLC7A6 and SLC3A1
   Evidence: PMID 14770309, 14770310
   MetaNetX MNXR105962

1038. MAR05895
   histidine [cytosol] + Na+ [extracellular] + threonine [extracellular] → histidine [extracellular] + Na+ [cytosol] + threonine [cytosol]
   Genes: SLC7A6
   Evidence: PMID 14770309, 14770310
   MetaNetX MNXR105891

1039. MAR05969
   histidine [extracellular] + homoserine [cytosol] → histidine [cytosol] + homoserine [extracellular]
   Genes: SLC7A9 and SLC7A6 and SLC3A1
   Evidence: PMID 14770309, 14770310
   MetaNetX MNXR105963

1040. MAR05900
   histidine [cytosol] + homoserine [extracellular] + Na+ [extracellular] → histidine [extracellular] + homoserine [cytosol] + Na+ [cytosol]
   Genes: SLC7A6
   Evidence: PMID 14770309, 14770310
   MetaNetX MNXR105896

1041. MAR05970
   histidine [extracellular] + isoleucine [cytosol] → histidine [cytosol] + isoleucine [extracellular]
   Genes: SLC7A9 and SLC7A6 and SLC3A1
   Evidence: PMID 14770309, 14770310
   MetaNetX MNXR105964

1042. MAR05905
   histidine [cytosol] + isoleucine [extracellular] + Na+ [extracellular] → histidine [extracellular] + isoleucine [cytosol] + Na+ [cytosol]
   Genes: SLC7A6
   Evidence: PMID 14770309, 14770310
   MetaNetX MNXR105901

1043. MAR06384
   H+ [cytosol] + histidine [extracellular] + Na+ [extracellular] → H+ [extracellular] + histidine [cytosol] + Na+ [cytosol]
   Genes: SLC38A5 or SLC38A2 or SLC6A14
   Evidence: PMID 12845534
   MetaNetX MNXR100646 Closed in the default model.

1044. MAR06303
   H+ [cytosol] + histidine [cytosol] + lysine [mitochondria] → H+ [mitochondria] + histidine [mitochondria] + lysine [cytosol]
   Genes: SLC25A2
   Evidence: PMID 14598172
   MetaNetX MNXR106277 Closed in the default model.

1045. MAR06304
   histidine [mitochondria] + lysine [cytosol] + H+ [inner mitochondria] → H+ [mitochondria] + histidine [cytosol] + lysine [mitochondria]
   Genes: SLC25A2
   Evidence: PMID 14598172
   MetaNetX MNXR106285 Closed in the default model.

1046. MAR06313
   H+ [cytosol] + histidine [cytosol] + ornithine [mitochondria] → H+ [mitochondria] + histidine [mitochondria] + ornithine [cytosol]
   Genes: SLC25A15 or SLC25A2
   Evidence: PMID 14598172
   MetaNetX MNXR106284 Closed in the default model.

1047. MAR06314
   histidine [mitochondria] + ornithine [cytosol] + H+ [inner mitochondria] → H+ [mitochondria] + histidine [cytosol] + ornithine [mitochondria]
   Genes: SLC25A15 or SLC25A2
   Evidence: PMID 14598172
   MetaNetX MNXR106287 Closed in the default model.

1048. MAR06316
   citrulline [mitochondria] + histidine [cytosol] + H+ [inner mitochondria] → citrulline [cytosol] + H+ [mitochondria] + histidine [mitochondria]
   Genes: SLC25A2
   Evidence: PMID 14598172
   MetaNetX MNXR106291 Closed in the default model.

1049. MAR06305
   citrulline [cytosol] + H+ [cytosol] + lysine [mitochondria] → citrulline [mitochondria] + H+ [mitochondria] + lysine [cytosol]
   Genes: SLC25A2
   Evidence: PMID 14598172
   MetaNetX MNXR106278 Closed in the default model.

1050. MAR06306
   citrulline [mitochondria] + lysine [cytosol] + H+ [inner mitochondria] → citrulline [cytosol] + H+ [mitochondria] + lysine [mitochondria]
   Genes: SLC25A2
   Evidence: PMID 14598172
   MetaNetX MNXR106289 Closed in the default model.

1051. MAR06315
   citrulline [cytosol] + histidine [mitochondria] + H+ [inner mitochondria] → citrulline [mitochondria] + H+ [mitochondria] + histidine [cytosol]
   Genes: SLC25A2
   Evidence: PMID 14598172
   MetaNetX MNXR106288 Closed in the default model.

1052. MAR06317
   citrulline [mitochondria] + ornithine [cytosol] + H+ [inner mitochondria] → citrulline [cytosol] + H+ [mitochondria] + ornithine [mitochondria]
   Genes: SLC25A15 or SLC25A2
   Evidence: PMID 14598172 Closed in the default model.

1053. MAR06318
   citrulline [cytosol] + H+ [cytosol] + ornithine [mitochondria] → citrulline [mitochondria] + H+ [mitochondria] + ornithine [cytosol]
   Genes: SLC25A15 or SLC25A2
   Evidence: PMID 14598172 Closed in the default model.

1054. MAR06327
   citrulline [mitochondria] + H+ [inner mitochondria] → citrulline [cytosol] + H+ [mitochondria]
   Genes: SLC25A15 or SLC25A2
   Evidence: PMID 14598172, 8132483
   MetaNetX MNXR96735 Closed in the default model.

1055. Amino Acid-Polyamine-Organocation (Apc) Tcdb:2.A.3.8.15
   citrulline [cytosol] + ornithine [extracellular] → citrulline [extracellular] + ornithine [cytosol]
   Genes: SLC7A9
   Evidence: PMID 14770309, 14770310
   MetaNetX MNXR105405 Closed in the default model.

1056. MAR05579
   lysine [cytosol] + ornithine [extracellular] ⇌ lysine [extracellular] + ornithine [cytosol]
   Genes: SLC7A6 or SLC7A5
   Evidence: PMID 14770309, 14770310
   MetaNetX MNXR105607

1057. MAR05071
   lysine [extracellular] → lysine [cytosol]
   Genes: SLC7A2 or SLC38A4 or SLC7A1 or SLC7A3
   Evidence: PMID 17466261, 7718542, 10049700, 10072483, 10391915, 10574970, 11004451, 11311135, 11389679, 11557028, 11564694, 11742812, 11827462, 12117417, 12824232, 14574404, 14770310, 7690540, 9751058, 9759917, 12883891, 16288981, 1904693, 4424190, 6432599, 9868191, 15465786, 16082501
   MetaNetX MNXR101269 Closed in the default model.

1058. MAR05842
   lysine [cytosol] + Na+ [extracellular] + serine [extracellular] → lysine [extracellular] + Na+ [cytosol] + serine [cytosol]
   Genes: SLC7A6 or SLC3A1 or SLC7A7
   Evidence: PMID 14770309, 14770310
   MetaNetX MNXR104345 Closed in the default model.

1059. MAR05910
   lysine [extracellular] + serine [cytosol] → lysine [cytosol] + serine [extracellular]
   Genes: SLC7A9 and SLC7A6 and SLC3A1
   Evidence: PMID 14770309, 14770310
   MetaNetX MNXR105906

1060. MAR05847
   lysine [cytosol] + methionine [extracellular] + Na+ [extracellular] → lysine [extracellular] + methionine [cytosol] + Na+ [cytosol]
   Genes: SLC7A6
   Evidence: PMID 14770309, 14770310
   MetaNetX MNXR105843

1061. MAR05911
   lysine [extracellular] + methionine [cytosol] → lysine [cytosol] + methionine [extracellular]
   Genes: SLC7A9 and SLC7A6 and SLC3A1
   Evidence: PMID 14770309, 14770310
   MetaNetX MNXR105907

1062. MAR05852
   lysine [cytosol] + Na+ [extracellular] + tryptophan [extracellular] → lysine [extracellular] + Na+ [cytosol] + tryptophan [cytosol]
   Genes: SLC7A6
   Evidence: PMID 14770309, 14770310
   MetaNetX MNXR105848

1063. MAR05912
   lysine [extracellular] + tryptophan [cytosol] → lysine [cytosol] + tryptophan [extracellular]
   Genes: SLC7A9 and SLC7A6 and SLC3A1
   Evidence: PMID 14770309, 14770310
   MetaNetX MNXR105908

1064. MAR05857
   lysine [cytosol] + Na+ [extracellular] + phenylalanine [extracellular] → lysine [extracellular] + Na+ [cytosol] + phenylalanine [cytosol]
   Genes: SLC7A6
   Evidence: PMID 14770309, 14770310
   MetaNetX MNXR105853

1065. MAR05913
   lysine [extracellular] + phenylalanine [cytosol] → lysine [cytosol] + phenylalanine [extracellular]
   Genes: SLC7A9 and SLC7A6 and SLC3A1
   Evidence: PMID 14770309, 14770310
   MetaNetX MNXR105909

1066. MAR05862
   lysine [cytosol] + Na+ [extracellular] + tyrosine [extracellular] → lysine [extracellular] + Na+ [cytosol] + tyrosine [cytosol]
   Genes: SLC7A6
   Evidence: PMID 14770309, 14770310
   MetaNetX MNXR105858

1067. MAR05914
   lysine [extracellular] + tyrosine [cytosol] → lysine [cytosol] + tyrosine [extracellular]
   Genes: SLC7A9 and SLC7A6 and SLC3A1
   Evidence: PMID 14770309, 14770310
   MetaNetX MNXR105910

1068. MAR05872
   leucine [extracellular] + lysine [cytosol] + Na+ [extracellular] → leucine [cytosol] + lysine [extracellular] + Na+ [cytosol]
   Genes: SLC7A6
   Evidence: PMID 14770309, 14770310
   MetaNetX MNXR105868

1069. MAR05085
   leucine [cytosol] → leucine [extracellular]
   Genes: (SLC7A8 and SLC3A2) or SLC7A2 or SLC7A5 or SLC36A1 or SLC7A1 or SLC43A1 or SLC7A7 or SLC7A3 or SLC43A2
   Evidence: PMID 12930836, 16288981, 911815, 10049700, 10574970, 11389679, 11557028, 11564694, 12824232, 14574404
   MetaNetX MNXR101057 Closed in the default model.

1070. MAR05315
   leucine [extracellular] + Na+ [extracellular] → leucine [cytosol] + Na+ [cytosol]
   Genes: SLC7A2 or SLC6A15 or SLC38A1 or SLC38A2 or SLC38A4 or SLC7A1 or SLC7A3 or SLC3A2 or SLC6A19 or SLC6A14
   Evidence: PMID 12930836, 17322374
   MetaNetX MNXR101056 Closed in the default model.

1071. MAR05505
   leucine [cytosol] + serine [extracellular] ⇌ leucine [extracellular] + serine [cytosol]
   Genes: SLC7A5
   Evidence: PMID 14770309, 14770310
   MetaNetX MNXR105544

1072. MAR05516
   leucine [cytosol] + methionine [extracellular] ⇌ leucine [extracellular] + methionine [cytosol]
   Genes: SLC7A5 and SLC3A2
   Evidence: PMID 14770309, 14770310
   MetaNetX MNXR101477

1073. MAR05526
   leucine [cytosol] + tryptophan [extracellular] ⇌ leucine [extracellular] + tryptophan [cytosol]
   Genes: SLC7A5
   Evidence: PMID 14770309, 14770310
   MetaNetX MNXR105564

1074. MAR05543
   leucine [cytosol] + tyrosine [extracellular] ⇌ leucine [extracellular] + tyrosine [cytosol]
   Genes: SLC7A5
   Evidence: PMID 14770309, 14770310
   MetaNetX MNXR105574

1075. MAR05557
   leucine [cytosol] + proline [extracellular] ⇌ leucine [extracellular] + proline [cytosol]
   Genes: SLC7A5
   Evidence: PMID 14770309, 14770310
   MetaNetX MNXR105588

1076. MAR05559
   leucine [cytosol] + valine [extracellular] ⇌ leucine [extracellular] + valine [cytosol]
   Genes: SLC7A5
   Evidence: PMID 14770309, 14770310
   MetaNetX MNXR105184

1077. MAR05560
   leucine [cytosol] + threonine [extracellular] ⇌ leucine [extracellular] + threonine [cytosol]
   Genes: SLC7A5
   Evidence: PMID 14770309, 14770310
   MetaNetX MNXR105590

1078. MAR05561
   homoserine [cytosol] + leucine [extracellular] ⇌ homoserine [extracellular] + leucine [cytosol]
   Genes: SLC7A5
   Evidence: PMID 14770309, 14770310
   MetaNetX MNXR105591

1079. MAR05441
   homoserine [cytosol] ⇌ homoserine [extracellular]
   Genes: SLC43A1
   Evidence: PMID 12930836, 16288981, 911815, 10049700, 10574970, 11389679, 11557028, 11564694, 12824232, 14574404
   MetaNetX MNXR100678